Lactobacillus reuteri strain RC-14 (Tjmoutinho/Lactobacillus): Reactions with no subsystem (part 1 of 2)
Organism: Limosilactobacillus reuteri
278 reactions and 206 genes.

1. N-Acyl-L-aspartate amidohydrolase (rxn00390_c), EC 3.5.1.15
   H2O + N-Acyl-L-aspartate <-> L-Aspartate + Carboxylic acid  (cytosol)
   Genes: 1598_._370_._peg_._659

2. aminopeptidase (rxn12637_c), EC 3.4.13.18
   H2O + gly-asp-L <-> Glycine + L-Aspartate  (cytosol)
   Genes: 1598_._370_._peg_._31 or 1598_._370_._peg_._1680

3. Gly-Phe aminopeptidase (rxn12846_c), EC 3.4.11.2
   H2O + Gly-Phe <-> Glycine + L-Phenylalanine  (cytosol)
   Genes: 1598_._370_._peg_._31 or 1598_._370_._peg_._1680

4. aminopeptidase (rxn12641_c), EC 3.4.13.18
   H2O + L-alanylglycine <-> Glycine + L-Alanine  (cytosol)
   Genes: 1598_._370_._peg_._31 or 1598_._370_._peg_._1680

5. Gly-Try aminopeptidase (rxn12847_c), EC 3.4.11.2
   H2O + Gly-Tyr <-> Glycine + L-Tyrosine  (cytosol)
   Genes: 1598_._370_._peg_._31 or 1598_._370_._peg_._1680

6. aminopeptidase (rxn12646_c), EC 3.4.13.18
   H2O + Gly-Gln <-> Glycine + L-Glutamine  (cytosol)
   Genes: 1598_._370_._peg_._31 or 1598_._370_._peg_._1680

7. Gly-Cys aminopeptidase (rxn12844_c), EC 3.4.11.2
   H2O + Gly-Cys <-> Glycine + L-Cysteine  (cytosol)
   Genes: 1598_._370_._peg_._31 or 1598_._370_._peg_._1680

8. methionyl aminopeptidase (rxn12634_c)
   H2O + gly-glu-L <-> L-Glutamate + Glycine  (cytosol)
   Genes: 1598_._370_._peg_._31 or 1598_._370_._peg_._1680

9. 10-Formyltetrahydrofolate:L-glutamate ligase (ADP-forming) (rxn01210_c), EC 6.3.2.12, 6.3.2.17
   ATP + L-Glutamate + 10-Formyltetrahydrofolate -> ADP + Phosphate + H+ + 10-Formyl-THF-L-glutamate  (cytosol)
   Genes: (1598_._370_._peg_._1282 or 1598_._370_._peg_._1798) and (1598_._370_._peg_._1282 or 1598_._370_._peg_._1798)

10. methionyl aminopeptidase (rxn12640_c)
   H2O + ala-L-glu-L <-> L-Glutamate + L-Alanine  (cytosol)
   Genes: 1598_._370_._peg_._31 or 1598_._370_._peg_._1680

11. 4-Hydroxy-L-glutamate:2-oxoglutarate aminotransferase (rxn02339_c), EC 2.6.1.23
   2-Oxoglutarate + 4-Hydroxy-L-glutamate <-> L-Glutamate + 4-Hydroxy-2-oxoglutarate  (cytosol)
   Genes: 1598_._370_._peg_._1560 or 1598_._370_._peg_._177 or 1598_._370_._peg_._32

12. ATP:L-glutamate 1-phosphotransferase (rxn00181_c), EC 2.7.2.13
   ATP + L-Glutamate + H+ <-> ADP + L-Glutamyl 1-phosphate  (cytosol)
   Genes: 1598_._370_._peg_._1372

13. GramPositiveBiomass auto biomass (bio1)
   41.2914 ATP + 0.00793966 NAD + 0.00793966 NADP + 0.00793966 CoA + 0.00793966 FAD + 0.00793966 Pyridoxal phosphate + 0.00793966 S-Adenosyl-L-methionine + 0.261005 L-Glutamate + 0.00793966 Heme + 0.00793966 Mn2+ + 0.409331 Glycine + 0.00793966 Zn2+ + 0.267561 L-Alanine + 0.0424026 GTP + 0.323695 L-Lysine + 0.148326 L-Aspartate + 0.00793966 GSH + 0.00793966 Sulfate + 0.193398 L-Arginine + 0.0261242 CTP + 0.261005 L-Glutamine + 0.216753 L-Serine + 0.00793966 TPP + 0.00793966 Cu2+ + 0.113498 L-Methionine + 0.0282247 UTP + 0.00793966 Ca2+ + 0.0544956 L-Tryptophan + 0.176189 L-Phenylalanine + 41.257 H+ + 0.11104 L-Tyrosine + 0.056954 L-Cysteine + 0.00793966 Tetrahydrofolate + 0.00793966 Cl- + 0.34746 L-Leucine + 0.0165022 dATP + 0.00793966 Putrescine + 0.0819482 L-Histidine + 0.161028 L-Proline + 0.148326 L-Asparagine + 0.00793966 Co2+ + 0.307716 L-Valine + 0.186842 L-Threonine + 0.00793966 Calomide + 0.00793966 10-Formyltetrahydrofolate + 0.00793966 K+ + 0.00793966 Riboflavin + 0.0103743 dGTP + 0.00793966 Mg + 0.00793966 Spermidine + 0.270429 L-Isoleucine + 0.00793966 5-Methyltetrahydrofolate + 0.0103743 dCTP + 0.0165022 TTP + 0.00793966 Siroheme + 0.00180606 Bactoprenyl diphosphate + 0.00793966 Fe2+ + 0.00793966 fe3 + 0.00180606 tcam + 0.00793966 ACP + 0.00793966 2-Demethylmenaquinone 8 + 0.00793966 Menaquinone 8 + 0.00858713 phosphatidylethanolamine dioctadecanoyl + 0.00858713 Phosphatidylglycerol dioctadecanoyl + 0.00793966 Ubiquinone-8 + 0.00180606 Peptidoglycan polymer (n subunits) + 0.00180606 glycerol teichoic acid (n=45), linked, unsubstituted + 0.00180606 glycerol teichoic acid (n=45), linked, D-ala substituted + 0.00180606 glycerol teichoic acid (n=45), linked, glucose substituted + 0.00858713 Diisoheptadecanoylphosphatidylethanolamine + 0.00858713 Dianteisoheptadecanoylphosphatidylethanolamine + 0.00858713 Diisoheptadecanoylphosphatidylglycerol + 0.00858713 Dianteisoheptadecanoylphosphatidylglycerol + 0.00180606 Stearoyllipoteichoic acid (n=24), linked, unsubstituted + 0.00180606 Isoheptadecanoyllipoteichoic acid (n=24), linked, unsubstituted + 0.00180606 Anteisoheptadecanoyllipoteichoic acid (n=24), linked, unsubstituted + 0.00180606 Stearoyllipoteichoic acid (n=24), linked, glucose substituted + 0.00180606 Isoheptadecanoyllipoteichoic acid (n=24), linked, glucose substituted + 0.00180606 Anteisoheptadecanoyllipoteichoic acid (n=24), linked, glucose substituted + 0.00180606 Stearoyllipoteichoic acid (n=24), linked, N-acetyl-D-glucosamine + 0.00180606 Isoheptadecanoyllipoteichoic acid (n=24), linked, N-acetyl-D-glucosamine + 0.00180606 Anteisoheptadecanoyllipoteichoic acid (n=24), linked, N-acetyl-D-glucosamine + 0.00180606 Stearoyllipoteichoic acid (n=24), linked, D-alanine substituted + 0.00180606 Isoheptadecanoyllipoteichoic acid (n=24), linked, D-alanine substituted + 0.00180606 Anteisoheptadecanoyllipoteichoic acid (n=24), linked, D-alanine substituted + 0.00858713 Stearoylcardiolipin (B. subtilis) + 0.00858713 Isoheptadecanoylcardiolipin (B. subtilis) + 0.00858713 Anteisoheptadecanoylcardiolipin (B. subtilis) + Protein biosynthesis + DNA replication + RNA transcription -> 45.354 H2O + 41.257 ADP + 41.2491 Phosphate + 0.184899 PPi + 0.00793966 Dimethylbenzimidazole + 0.00793966 Cobinamide + Biomass + 0.00793966 apo-ACP + 0.00722423 Peptidoglycan polymer (n-1 subunits)  (cytosol)

14. Peptidoglycan subunit synthesis (rxn10199_c)
   Undecaprenyl-diphospho-N-acetylmuramoyl--N-acetylglucosamine-L-ala-D-glu-meso-2-6-diaminopimeloyl-D-ala-D-ala + Peptidoglycan polymer (n-1 subunits) <-> Bactoprenyl diphosphate + Peptidoglycan polymer (n subunits)  (cytosol)
   Genes: 1598_._370_._peg_._1790 or 1598_._370_._peg_._908

15. Teichoic acid (D-alanine substituted) export (rxn10196_c), EC 3.6.3.40
   Prenol-45n teichoic acid-alanine substituted + Peptidoglycan polymer (n-1 subunits) -> H+ + Undecaprenylphosphate + glycerol teichoic acid (n=45), linked, D-ala substituted  (cytosol)

16. Teichoic acid (glucose substituted) export (rxn10195_c), EC 3.6.3.40
   Prenol-45n teichoic acid-glucose substituted + Peptidoglycan polymer (n-1 subunits) -> H+ + Undecaprenylphosphate + glycerol teichoic acid (n=45), linked, glucose substituted  (cytosol)

17. Teichoic acid (unsubstituted) export (rxn10194_c), EC 3.6.3.40
   Prenol-45n teichoic acid + Peptidoglycan polymer (n-1 subunits) -> H+ + Undecaprenylphosphate + glycerol teichoic acid (n=45), linked, unsubstituted  (cytosol)

18. methionyl aminopeptidase (rxn12644_c)
   H2O + ala-L-Thr-L <-> L-Alanine + L-Threonine  (cytosol)
   Genes: 1598_._370_._peg_._31 or 1598_._370_._peg_._1680

19. aminopeptidase (rxn12639_c), EC 3.4.13.18
   H2O + Ala-Gln <-> L-Alanine + L-Glutamine  (cytosol)
   Genes: 1598_._370_._peg_._31 or 1598_._370_._peg_._1680

20. aminopeptidase (rxn12633_c), EC 3.4.13.18
   H2O + ala-L-asp-L <-> L-Alanine + L-Aspartate  (cytosol)
   Genes: 1598_._370_._peg_._31 or 1598_._370_._peg_._1680

21. aminopeptidase (rxn12642_c), EC 3.4.13.18
   H2O + Ala-His <-> L-Alanine + L-Histidine  (cytosol)
   Genes: 1598_._370_._peg_._31 or 1598_._370_._peg_._1680

22. methionyl aminopeptidase (rxn12636_c)
   H2O + H+ + met-L-ala-L <-> L-Alanine + L-Methionine  (cytosol)
   Genes: 1598_._370_._peg_._31 or 1598_._370_._peg_._1680

23. aminopeptidase (rxn12635_c), EC 3.4.13.18
   H2O + Gly-Met <-> Glycine + L-Methionine  (cytosol)
   Genes: 1598_._370_._peg_._31 or 1598_._370_._peg_._1680

24. Gly-Leu aminopeptidase (rxn12845_c), EC 3.4.11.2
   H2O + Gly-Leu <-> Glycine + L-Leucine  (cytosol)
   Genes: 1598_._370_._peg_._31 or 1598_._370_._peg_._1680

25. Glycodeoxycholate amidohydrolase (rxn03094_c), EC 3.5.1.24
   H2O + Glycodeoxycholate <-> Glycine + Deoxycholate  (cytosol)
   Genes: 1598_._370_._peg_._1810 or 1598_._370_._peg_._586

26. methionyl aminopeptidase (rxn12645_c)
   H2O + gly-asn-L <-> Glycine + L-Asparagine  (cytosol)
   Genes: 1598_._370_._peg_._31 or 1598_._370_._peg_._1680

27. Taurodeoxycholate amidohydrolase (rxn03095_c), EC 3.5.1.24
   H2O + Taurodeoxycholate <-> Taurine + Deoxycholate  (cytosol)
   Genes: 1598_._370_._peg_._1810 or 1598_._370_._peg_._586

28. thiazole phosphate synthesis (rxn09310_c)
   ATP + L-Tyrosine + L-Cysteine + 1-deoxy-D-xylulose5-phosphate -> H2O + CO2 + PPi + AMP + L-Alanine + 2 H+ + 4-Methyl-5--2-phosphoethyl-thiazole + 4-Hydroxy-benzylalcohol  (cytosol)
   Genes: 1598_._370_._peg_._191

29. O-Acylcarnitine acylhydrolase (rxn06062_c), EC 3.1.1.28
   H2O + O-Acylcarnitine <-> Carboxylic acid + H+ + Carnitine  (cytosol)
   Genes: 1598_._370_._peg_._216

30. rxn07056 (rxn07056_c), EC 3.5.1.1, 3.5.1.12, 3.5.1.19
   H2O + Amide <-> NH3 + Carboxylic acid  (cytosol)
   Genes: 1598_._370_._peg_._1010

31. palmitoyl-lipoteichoic acid synthesis (n=24), linked, glucose substituted (rxn10298_c), EC 2.4.1.52
   24 UDP-glucose + Palmitoyllipoteichoic acid (n=24), linked, unsubstituted <-> 24 UDP + Palmitoyllipoteichoic acid (n=24), linked, glucose substituted  (cytosol)
   Genes: 1598_._370_._peg_._1496

32. [Acyl-carrier-protein] acetyltransferase (rxn05457_c)
   CoA + Myristoyl-ACP <-> Myristoyl-CoA + ACP  (cytosol)
   Genes: 1598_._370_._peg_._1197

33. stearyl-ACP:[acyl-carrier-protein] transferase (rxn05459_c), EC 2.3.1.3
   CoA + H+ + Octodecanoyl-ACP <-> strcoa + ACP  (cytosol)
   Genes: 1598_._370_._peg_._1197

34. 13-methyl-tetra-decanoyl-ACP:[acyl-carrier-protein] transferase (rxn05453_c), EC 2.3.1.0
   CoA + 2 H+ + 13-methyl-tetra-decanoyl-ACP <-> fa3coa + ACP  (cytosol)
   Genes: 1598_._370_._peg_._1197

35. 2-methylbutanoyl-CoA:[acyl-carrier-protein] transferase (rxn05358_c), EC 2.3.1.0
   2-Methylbutyryl-CoA + ACP <-> CoA + H+ + 2-methylbutyryl-ACP  (cytosol)
   Genes: 1598_._370_._peg_._1197

36. 4-methyl-3-oxo-hexanoyl-ACP:malonyl-[acyl-carrier-protein] C-acyltransferase (decarboxylating) (rxn05359_c), EC 2.3.1.0
   Malonyl-acyl-carrierprotein- + 2-methylbutyryl-ACP -> CO2 + ACP + 4-methyl-3-oxo-hexanoyl-ACP  (cytosol)
   Genes: (1598_._370_._peg_._1194 or 1598_._370_._peg_._1195) and 1598_._370_._peg_._1199

37. 2-methylpropionyl-CoA:[acyl-carrier-protein] transferase (rxn05408_c), EC 2.3.1.0
   Isobutyryl-CoA + ACP <-> CoA + H+ + isobutyryl-ACP  (cytosol)
   Genes: 1598_._370_._peg_._1197

38. 2-methylpropionyl-ACP:malonyl-[acyl-carrier-protein] C-acyltransferase (decarboxylating) (rxn05409_c), EC 2.3.1.0
   Malonyl-acyl-carrierprotein- + isobutyryl-ACP -> CO2 + ACP + 4-methyl-3-oxo-pentanoyl-ACP  (cytosol)
   Genes: (1598_._370_._peg_._1194 or 1598_._370_._peg_._1195) and 1598_._370_._peg_._1199

39. 14-methyl-hexa-decanoyl-ACP:[acyl-carrier-protein] transferase (rxn05452_c), EC 2.3.1.0
   CoA + 2 H+ + 14-methyl-hexa-decanoyl-ACP <-> fa12coa + ACP  (cytosol)
   Genes: 1598_._370_._peg_._1197

40. anteisoheptadecanoyl-1-acylglycerol-3-phosphate O-acyltransferase (rxn10215_c), EC 2.3.1.51
   fa12coa + 1-anteisoheptadecanoyl-sn-glycerol 3-phosphate -> CoA + H+ + 1,2-dianteisoheptadecanoyl-sn-glycerol 3-phosphate  (cytosol)

41. anteisoheptadecanoyl-Diacylglycerol kinase (rxn10254_c), EC 2.7.1.107
   ATP + 1,2-Dianteisoheptadecanoyl-sn-glycerol <-> ADP + 1,2-dianteisoheptadecanoyl-sn-glycerol 3-phosphate  (cytosol)
   Genes: 1598_._370_._peg_._1003

42. anteisoheptadecanoyl-phosphatidate cytidylyltransferase (rxn10221_c), EC 2.7.7.41
   CTP + 1,2-dianteisoheptadecanoyl-sn-glycerol 3-phosphate <-> PPi + H+ + CDP-1,2-dianteisoheptadecanoylglycerol  (cytosol)
   Genes: 1598_._370_._peg_._1045

43. anteisoheptadecanoyl-CDPdiacylglycerol:sn-glycerol-3-phosphate 3-phosphatidyltransferase (rxn10260_c), EC 2.7.8.5
   Glycerol-3-phosphate + CDP-1,2-dianteisoheptadecanoylglycerol <-> CMP + Dianteisoheptadecanoylphosphatidylglycerophosphate  (cytosol)
   Genes: 1598_._370_._peg_._1293

44. anteisoheptadecanoyl-Phosphatidylglycerophosphate phosphohydrolase (rxn10266_c), EC 3.1.3.27
   H2O + Dianteisoheptadecanoylphosphatidylglycerophosphate -> Phosphate + H+ + Dianteisoheptadecanoylphosphatidylglycerol  (cytosol)

45. anteisoheptadecanoyl-cardiolipin synthase (rxn10338_c)
   2 Dianteisoheptadecanoylphosphatidylglycerol -> Glycerol + Anteisoheptadecanoylcardiolipin (B. subtilis)  (cytosol)

46. Glycerophosphodiester phosphodiesterase (Glycerophosphoglycerol) (rxn08669_c), EC 3.1.4.46
   H2O + Glycerophosphoglycerol <-> H+ + Glycerol-3-phosphate + Glycerol  (cytosol)
   Genes: 1598_._370_._peg_._1484

47. isopentadecanoyl-CDPdiacylglycerol:sn-glycerol-3-phosphate 3-phosphatidyltransferase (rxn10262_c), EC 2.7.8.5
   Glycerol-3-phosphate + CDP-1,2-diisopentadecanoylglycerol <-> CMP + Diisopentadecanoylphosphatidylglycerophosphate  (cytosol)
   Genes: 1598_._370_._peg_._1293

48. anteisopentadecanoyl-CDPdiacylglycerol:sn-glycerol-3-phosphate 3-phosphatidyltransferase (rxn10263_c), EC 2.7.8.5
   Glycerol-3-phosphate + CDP-1,2-dianteisopentadecanoylglycerol <-> CMP + Dianteisopentadecanoylphosphatidylglycerophosphate  (cytosol)
   Genes: 1598_._370_._peg_._1293

49. Phosphatidylglycerol synthase (n-C16:0) (rxn09111_c), EC 2.7.8.5
   Glycerol-3-phosphate + CDP-1,2-dihexadecanoylglycerol <-> CMP + Phosphatidylglycerophosphate dihexadecanoyl  (cytosol)
   Genes: 1598_._370_._peg_._1293

50. Phosphatidylglycerol synthase (n-C18:1) (rxn09114_c), EC 2.7.8.5
   Glycerol-3-phosphate + CDP-1,2-dioctadec-11-enoylglycerol <-> CMP + Phosphatidylglycerophosphate dioctadec-11-enoyl  (cytosol)
   Genes: 1598_._370_._peg_._1293

51. isohexadecanoyl-CDPdiacylglycerol:sn-glycerol-3-phosphate 3-phosphatidyltransferase (rxn10264_c), EC 2.7.8.5
   Glycerol-3-phosphate + CDP-1,2-diisohexadecanoylglycerol <-> CMP + Diisohexadecanoylphosphatidylglycerophosphate  (cytosol)
   Genes: 1598_._370_._peg_._1293

52. Phosphatidylglycerol synthase (n-C18:0) (rxn09113_c), EC 2.7.8.5
   Glycerol-3-phosphate + CDP-1,2-dioctadecanoylglycerol <-> CMP + Phosphatidylglycerophosphate dioctadecanoyl  (cytosol)
   Genes: 1598_._370_._peg_._1293

53. Phosphatidylglycerol synthase (n-C14:1) (rxn09110_c), EC 2.7.8.5
   Glycerol-3-phosphate + CDP-1,2-ditetradec-7-enoylglycerol <-> CMP + Phosphatidylglycerophosphate ditetradec-7-enoyl  (cytosol)
   Genes: 1598_._370_._peg_._1293

54. Phosphatidylglycerol synthase (n-C14:0) (rxn09109_c), EC 2.7.8.5
   Glycerol-3-phosphate + CDP-1,2-ditetradecanoylglycerol <-> CMP + Phosphatidylglycerophosphate ditetradecanoyl  (cytosol)
   Genes: 1598_._370_._peg_._1293

55. isoheptadecanoyl-CDPdiacylglycerol:sn-glycerol-3-phosphate 3-phosphatidyltransferase (rxn10259_c), EC 2.7.8.5
   Glycerol-3-phosphate + CDP-1,2-diisoheptadecanoylglycerol <-> CMP + Diisoheptadecanoylphosphatidylglycerophosphate  (cytosol)
   Genes: 1598_._370_._peg_._1293

56. isoheptadecanoyl-Phosphatidylglycerophosphate phosphohydrolase (rxn10265_c), EC 3.1.3.27
   H2O + Diisoheptadecanoylphosphatidylglycerophosphate -> Phosphate + H+ + Diisoheptadecanoylphosphatidylglycerol  (cytosol)

57. isoheptadecanoyl-cardiolipin synthase (rxn10337_c)
   2 Diisoheptadecanoylphosphatidylglycerol -> Glycerol + Isoheptadecanoylcardiolipin (B. subtilis)  (cytosol)

58. isotetradecanoyl-CDPdiacylglycerol:sn-glycerol-3-phosphate 3-phosphatidyltransferase (rxn10261_c), EC 2.7.8.5
   Glycerol-3-phosphate + CDP-1,2-diisotetradecanoylglycerol <-> CMP + Diisotetradecanoylphosphatidylglycerophosphate  (cytosol)
   Genes: 1598_._370_._peg_._1293

59. Phosphatidylglycerol synthase (n-C12:0) (rxn09108_c), EC 2.7.8.5
   Glycerol-3-phosphate + CDP-1,2-didodecanoylglycerol <-> CMP + Phosphatidylglycerophosphate didodecanoyl  (cytosol)
   Genes: 1598_._370_._peg_._1293

60. Phosphatidylglycerol synthase (n-C16:1) (rxn09112_c), EC 2.7.8.5
   Glycerol-3-phosphate + CDP-1,2-dihexadec-9-enoylglycerol <-> CMP + Phosphatidylglycerophosphate dihexadec-9-enoyl  (cytosol)
   Genes: 1598_._370_._peg_._1293

61. isoheptadecanoyl-glycerol-3-phosphate O-acyltransferase (rxn10205_c), EC 2.3.1.15
   Glycerol-3-phosphate + fa11coa -> CoA + 1-isoheptadecanoyl-sn-glycerol 3-phosphate  (cytosol)

62. isoheptadecanoyl-1-acylglycerol-3-phosphate O-acyltransferase (rxn10214_c), EC 2.3.1.51
   fa11coa + 1-isoheptadecanoyl-sn-glycerol 3-phosphate -> CoA + H+ + 1,2-diisoheptadecanoyl-sn-glycerol 3-phosphate  (cytosol)

63. isoheptadecanoyl-Diacylglycerol kinase (rxn10253_c), EC 2.7.1.107
   ATP + 1,2-Diisoheptadecanoyl-sn-glycerol <-> ADP + 1,2-diisoheptadecanoyl-sn-glycerol 3-phosphate  (cytosol)
   Genes: 1598_._370_._peg_._1003

64. isoheptadecanoyl-phosphatidate cytidylyltransferase (rxn10220_c), EC 2.7.7.41
   CTP + 1,2-diisoheptadecanoyl-sn-glycerol 3-phosphate <-> PPi + H+ + CDP-1,2-diisoheptadecanoylglycerol  (cytosol)
   Genes: 1598_._370_._peg_._1045

65. isoheptadecanoyl-CDPdiacylglycerol-serine O-phosphatidyltransferase (rxn10226_c), EC 2.7.8.8
   L-Serine + CDP-1,2-diisoheptadecanoylglycerol -> CMP + 2 H+ + Diisoheptadecanoylphosphatidylserine  (cytosol)

66. isoheptadecanoyl-phosphatidylserine decarboxylase (rxn10232_c), EC 4.1.1.65
   2 H+ + Diisoheptadecanoylphosphatidylserine -> CO2 + Diisoheptadecanoylphosphatidylethanolamine  (cytosol)

67. Lysophospholipase L1 (2-acylglycerophosphotidate, n-C18:0) (periplasm) (rxn08801_c), EC 3.1.1.5
   H+ + Glycerol-3-phosphate + ocdca -> H2O + 1-octadecanoyl-sn-glycerol 3-phosphate  (cytosol)

68. Phospholipase A2 (phosphatidate, n-C18:0) (periplasm) (rxn09149_c), EC 3.1.1.4
   2 H+ + ocdca + 1-octadecanoyl-sn-glycerol 3-phosphate -> H2O + 1,2-dioctadecanoyl-sn-glycerol 3-phosphate  (cytosol)

69. CDP-diacylglycerol synthetase (n-C18:0) (rxn08311_c), EC 2.7.7.41
   CTP + 1,2-dioctadecanoyl-sn-glycerol 3-phosphate <-> PPi + H+ + CDP-1,2-dioctadecanoylglycerol  (cytosol)
   Genes: 1598_._370_._peg_._1045

70. diacylglycerol kinase (n-C18:0) (rxn08299_c), EC 2.7.1.107
   ATP + 1,2-Diacyl-sn-glycerol dioctadecanoyl <-> ADP + 1,2-dioctadecanoyl-sn-glycerol 3-phosphate  (cytosol)
   Genes: 1598_._370_._peg_._1003

71. anteisoheptadecanoyl-glycerol-3-phosphate O-acyltransferase (rxn10206_c), EC 2.3.1.15
   Glycerol-3-phosphate + fa12coa -> CoA + 1-anteisoheptadecanoyl-sn-glycerol 3-phosphate  (cytosol)

72. anteisoheptadecanoyl-CDPdiacylglycerol-serine O-phosphatidyltransferase (rxn10227_c), EC 2.7.8.8
   L-Serine + CDP-1,2-dianteisoheptadecanoylglycerol -> CMP + 2 H+ + Dianteisoheptadecanoylphosphatidylserine  (cytosol)

73. anteisoheptadecanoyl-phosphatidylserine decarboxylase (rxn10233_c), EC 4.1.1.65
   2 H+ + Dianteisoheptadecanoylphosphatidylserine -> CO2 + Dianteisoheptadecanoylphosphatidylethanolamine  (cytosol)

74. 12-methyl-tetra-decanoyl-ACP:[acyl-carrier-protein] transferase (rxn05451_c), EC 2.3.1.0
   CoA + 2 H+ + 12-methyl-tetra-decanoyl-ACP <-> fa4coa + ACP  (cytosol)
   Genes: 1598_._370_._peg_._1197

75. 12-methyl-tridecanoyl-ACP:[acyl-carrier-protein] transferase (rxn05455_c), EC 2.3.1.0
   CoA + 2 H+ + 12-methyl-tridecanoyl-ACP <-> fa1coa + ACP  (cytosol)
   Genes: 1598_._370_._peg_._1197

76. 15-methyl-hexa-decanoyl-ACP:[acyl-carrier-protein] transferase (rxn05454_c), EC 2.3.1.0
   CoA + 2 H+ + 15-methyl-hexa-decanoyl-ACP <-> fa11coa + ACP  (cytosol)
   Genes: 1598_._370_._peg_._1197

77. 14-methyl-pentadecanoyl-ACP:[acyl-carrier-protein] transferase (rxn05456_c), EC 2.3.1.0
   CoA + 2 H+ + 14-methyl-pentadecanoyl-ACP <-> fa6coa + ACP  (cytosol)
   Genes: 1598_._370_._peg_._1197

78. 3-methylbutanoyl-CoA:[acyl-carrier-protein] transferase (rxn05383_c), EC 2.3.1.0
   Isovaleryl-CoA + ACP <-> CoA + H+ + isovaleryl-ACP  (cytosol)
   Genes: 1598_._370_._peg_._1197

79. 3-methylbutanoyl-ACP:malonyl-[acyl-carrier-protein] C-acyltransferase (decarboxylating) (rxn05384_c), EC 2.3.1.0
   Malonyl-acyl-carrierprotein- + isovaleryl-ACP -> CO2 + ACP + 5-methyl-3-oxo-hexanoyl-ACP  (cytosol)
   Genes: (1598_._370_._peg_._1194 or 1598_._370_._peg_._1195) and 1598_._370_._peg_._1199

80. 5-methyl-3-oxo-hexanoyl-ACP:NADP+ oxidoreductase (rxn05385_c), EC 1.1.1.0
   NADPH + H+ + 5-methyl-3-oxo-hexanoyl-ACP -> NADP + 5-methyl-3-hydroxy-hexanoyl-ACP  (cytosol)

81. 5-methyl-3-hydroxy-hexanoyl-ACP hydro-lyase (rxn05386_c), EC 4.2.1.0
   5-methyl-3-hydroxy-hexanoyl-ACP -> H2O + 5-methyl-trans-hex-2-enoyl-ACP  (cytosol)

82. 5-methyl-trans-hex-2-enoyl-ACP:NAD+ oxidoreductase (A-specific) (rxn05439_c), EC 1.3.1.0
   NADH + H+ + 5-methyl-trans-hex-2-enoyl-ACP -> NAD + 5-methyl-hexanoyl-ACP  (cytosol)
   Genes: 1598_._370_._peg_._1205

83. 5-methyl-hexanoyl-ACP:malonyl-[acyl-carrier-protein] C-acyltransferase (decarboxylating) (rxn05388_c), EC 2.3.1.0
   Malonyl-acyl-carrierprotein- + 5-methyl-hexanoyl-ACP -> CO2 + ACP + 7-methyl-3-oxo-octanoyl-ACP  (cytosol)
   Genes: (1598_._370_._peg_._1194 or 1598_._370_._peg_._1195) and 1598_._370_._peg_._1199

84. 7-methyl-3-oxo-octanoyl-ACP:NADP+ oxidoreductase (rxn05389_c), EC 1.1.1.0
   NADPH + H+ + 7-methyl-3-oxo-octanoyl-ACP -> NADP + 7-methyl-3-hydroxy-octanoyl-ACP  (cytosol)

85. 7-methyl-3-hydroxy-octanoyl-ACP hydro-lyase (rxn05390_c), EC 4.2.1.0
   7-methyl-3-hydroxy-octanoyl-ACP -> H2O + 7-methyl-trans-oct-2-enoyl-ACP  (cytosol)

86. 7-methyl-trans-oct-2-enoyl-ACP:NAD+ oxidoreductase (A-specific) (rxn05440_c), EC 1.3.1.0
   NADH + H+ + 7-methyl-trans-oct-2-enoyl-ACP -> NAD + 7-methyl-octanoyl-ACP  (cytosol)
   Genes: 1598_._370_._peg_._1205

87. 7-methyl-octanoyl-ACP:malonyl-[acyl-carrier-protein] C-acyltransferase (decarboxylating) (rxn05392_c), EC 2.3.1.0
   Malonyl-acyl-carrierprotein- + 7-methyl-octanoyl-ACP -> CO2 + ACP + 9-methyl-3-oxo-decanoyl-ACP  (cytosol)
   Genes: (1598_._370_._peg_._1194 or 1598_._370_._peg_._1195) and 1598_._370_._peg_._1199

88. 9-methyl-3-oxo-decanoyl-ACP:NADP+ oxidoreductase (rxn05393_c), EC 1.1.1.0
   NADPH + H+ + 9-methyl-3-oxo-decanoyl-ACP -> NADP + 9-methyl-3-hydroxy-decanoyl-ACP  (cytosol)

89. 9-methyl-3-hydroxy-decanoyl-ACP hydro-lyase (rxn05394_c), EC 4.2.1.0
   9-methyl-3-hydroxy-decanoyl-ACP -> H2O + 9-methyl-trans-dec-2-enoyl-ACP  (cytosol)

90. 9-methyl-trans-dec-2-enoyl-ACP:NAD+ oxidoreductase (A-specific) (rxn05441_c), EC 1.3.1.0
   NADH + H+ + 9-methyl-trans-dec-2-enoyl-ACP -> NAD + 9-methyl-decanoyl-ACP  (cytosol)
   Genes: 1598_._370_._peg_._1205

91. 9-methyl-decanoyl-ACP:malonyl-[acyl-carrier-protein] C-acyltransferase (decarboxylating) (rxn05396_c), EC 2.3.1.0
   Malonyl-acyl-carrierprotein- + 9-methyl-decanoyl-ACP -> CO2 + ACP + 11-methyl-3-oxo-dodecanoyl-ACP  (cytosol)
   Genes: (1598_._370_._peg_._1194 or 1598_._370_._peg_._1195) and 1598_._370_._peg_._1199

92. 11-methyl-3-oxo-dodecanoyl-ACP:NADP+ oxidoreductase (rxn05397_c), EC 1.1.1.0
   NADPH + H+ + 11-methyl-3-oxo-dodecanoyl-ACP -> NADP + 11-methyl-3-hydroxy-dodecanoyl-ACP  (cytosol)

93. 11-methyl-3-hydroxy-dodecanoyl-ACP hydro-lyase (rxn05398_c), EC 4.2.1.0
   11-methyl-3-hydroxy-dodecanoyl-ACP -> H2O + 11-methyl-trans-dodec-2-enoyl-ACP  (cytosol)

94. 11-methyl-trans-dodec-2-enoyl-ACP:NAD+ oxidoreductase (A-specific) (rxn05442_c), EC 1.3.1.0
   NADH + H+ + 11-methyl-trans-dodec-2-enoyl-ACP -> NAD + 11-methyl-dodecanoyl-ACP  (cytosol)
   Genes: 1598_._370_._peg_._1205

95. 11-methyl-dodecanoyl-ACP:malonyl-[acyl-carrier-protein] C-acyltransferase (decarboxylating) (rxn05400_c), EC 2.3.1.0
   Malonyl-acyl-carrierprotein- + 11-methyl-dodecanoyl-ACP -> CO2 + ACP + 13-methyl-3-oxo-tetra-decanoyl-ACP  (cytosol)
   Genes: (1598_._370_._peg_._1194 or 1598_._370_._peg_._1195) and 1598_._370_._peg_._1199

96. 13-methyl-3-oxo-tetra-decanoyl-ACP:NADP+ oxidoreductase (rxn05401_c), EC 1.1.1.0
   NADPH + H+ + 13-methyl-3-oxo-tetra-decanoyl-ACP -> NADP + 13-methyl-3-hydroxy-tetra-decanoyl-ACP  (cytosol)

97. 13-methyl-3-hydroxy-tetra-decanoyl-ACP hydro-lyase (rxn05402_c), EC 4.2.1.0
   13-methyl-3-hydroxy-tetra-decanoyl-ACP -> H2O + 13-methyl-trans-tetra-dec-2-enoyl-ACP  (cytosol)

98. 13-methyl-trans-tetra-dec-2-enoyl-ACP:NAD+ oxidoreductase (A-specific) (rxn05443_c), EC 1.3.1.0
   NADH + H+ + 13-methyl-trans-tetra-dec-2-enoyl-ACP -> NAD + 13-methyl-tetra-decanoyl-ACP  (cytosol)
   Genes: 1598_._370_._peg_._1205

99. 13-methyl-tetra-decanoyl-ACP:malonyl-[acyl-carrier-protein] C-acyltransferase (decarboxylating) (rxn05404_c), EC 2.3.1.0
   Malonyl-acyl-carrierprotein- + 13-methyl-tetra-decanoyl-ACP -> CO2 + ACP + 15-methyl-3-oxo-hexa-decanoyl-ACP  (cytosol)
   Genes: (1598_._370_._peg_._1194 or 1598_._370_._peg_._1195) and 1598_._370_._peg_._1199

100. 15-methyl-3-oxo-hexa-decanoyl-ACP:NADP+ oxidoreductase (rxn05405_c), EC 1.1.1.0
   NADPH + H+ + 15-methyl-3-oxo-hexa-decanoyl-ACP -> NADP + 15-methyl-3-hydroxy-hexa-decanoyl-ACP  (cytosol)

101. 15-methyl-3-hydroxy-hexa-decanoyl-ACP hydro-lyase (rxn05406_c), EC 4.2.1.0
   15-methyl-3-hydroxy-hexa-decanoyl-ACP -> H2O + 15-methyl-trans-hexa-dec-2-enoyl-ACP  (cytosol)

102. 15-methyl-trans-hexa-dec-2-enoyl-ACP:NAD+ oxidoreductase (A-specific) (rxn05444_c), EC 1.3.1.0
   NADH + H+ + 15-methyl-trans-hexa-dec-2-enoyl-ACP -> NAD + 15-methyl-hexa-decanoyl-ACP  (cytosol)
   Genes: 1598_._370_._peg_._1205

103. 4-methyl-3-oxo-hexanoyl-ACP:NADP+ oxidoreductase (rxn05360_c), EC 1.1.1.0
   NADPH + H+ + 4-methyl-3-oxo-hexanoyl-ACP -> NADP + 4-methyl-3-hydroxy-hexanoyl-ACP  (cytosol)

104. 4-methyl-3-hydroxy-hexanoyl-ACP hydro-lyase (rxn05361_c), EC 4.2.1.0
   4-methyl-3-hydroxy-hexanoyl-ACP -> H2O + 4-methyl-trans-hex-2-enoyl-ACP  (cytosol)

105. 4-methyl-trans-hex-2-enoyl-ACP:NAD+ oxidoreductase (A-specific) (rxn05433_c), EC 1.3.1.0
   NADH + H+ + 4-methyl-trans-hex-2-enoyl-ACP -> NAD + 4-methyl-hexanoyl-ACP  (cytosol)
   Genes: 1598_._370_._peg_._1205

106. 4-methyl-hexanoyl-ACP:malonyl-[acyl-carrier-protein] C-acyltransferase (decarboxylating) (rxn05363_c), EC 2.3.1.0
   Malonyl-acyl-carrierprotein- + 4-methyl-hexanoyl-ACP -> CO2 + ACP + 6-methyl-3-oxo-octanoyl-ACP  (cytosol)
   Genes: (1598_._370_._peg_._1194 or 1598_._370_._peg_._1195) and 1598_._370_._peg_._1199

107. 6-methyl-3-oxo-octanoyl-ACP:NADP+ oxidoreductase (rxn05364_c), EC 1.1.1.0
   NADPH + H+ + 6-methyl-3-oxo-octanoyl-ACP -> NADP + 6-methyl-3-hydroxy-octanoyl-ACP  (cytosol)

108. 6-methyl-3-hydroxy-octanoyl-ACP hydro-lyase (rxn05365_c), EC 4.2.1.0
   6-methyl-3-hydroxy-octanoyl-ACP -> H2O + 6-methyl-trans-oct-2-enoyl-ACP  (cytosol)

109. 6-methyl-trans-oct-2-enoyl-ACP:NAD+ oxidoreductase (A-specific) (rxn05434_c), EC 1.3.1.0
   NADH + H+ + 6-methyl-trans-oct-2-enoyl-ACP -> NAD + 6-methyl-octanoyl-ACP  (cytosol)
   Genes: 1598_._370_._peg_._1205

110. 6-methyl-octanoyl-ACP:malonyl-[acyl-carrier-protein] C-acyltransferase (decarboxylating) (rxn05367_c), EC 2.3.1.0
   Malonyl-acyl-carrierprotein- + 6-methyl-octanoyl-ACP -> CO2 + ACP + 8-methyl-3-oxo-decanoyl-ACP  (cytosol)
   Genes: (1598_._370_._peg_._1194 or 1598_._370_._peg_._1195) and 1598_._370_._peg_._1199

111. 8-methyl-3-oxo-decanoyl-ACP:NADP+ oxidoreductase (rxn05368_c), EC 1.1.1.0
   NADPH + H+ + 8-methyl-3-oxo-decanoyl-ACP -> NADP + 8-methyl-3-hydroxy-decanoyl-ACP  (cytosol)

112. 8-methyl-3-hydroxy-decanoyl-ACP hydro-lyase (rxn05369_c), EC 4.2.1.0
   8-methyl-3-hydroxy-decanoyl-ACP -> H2O + 8-methyl-trans-dec-2-enoyl-ACP  (cytosol)

113. 8-methyl-trans-dec-2-enoyl-ACP:NAD+ oxidoreductase (A-specific) (rxn05435_c), EC 1.3.1.0
   NADH + H+ + 8-methyl-trans-dec-2-enoyl-ACP -> NAD + 8-methyl-decanoyl-ACP  (cytosol)
   Genes: 1598_._370_._peg_._1205

114. 8-methyl-decanoyl-ACP:malonyl-[acyl-carrier-protein] C-acyltransferase (decarboxylating) (rxn05371_c), EC 2.3.1.0
   Malonyl-acyl-carrierprotein- + 8-methyl-decanoyl-ACP -> CO2 + ACP + 10-methyl-3-oxo-dodecanoyl-ACP  (cytosol)
   Genes: (1598_._370_._peg_._1194 or 1598_._370_._peg_._1195) and 1598_._370_._peg_._1199

115. 10-methyl-3-oxo-dodecanoyl-ACP:NADP+ oxidoreductase (rxn05372_c), EC 1.1.1.0
   NADPH + H+ + 10-methyl-3-oxo-dodecanoyl-ACP -> NADP + 10-methyl-3-hydroxy-dodecanoyl-ACP  (cytosol)

116. 10-methyl-3-hydroxy-dodecanoyl-ACP hydro-lyase (rxn05373_c), EC 4.2.1.0
   10-methyl-3-hydroxy-dodecanoyl-ACP -> H2O + 10-methyl-trans-dodec-2-enoyl-ACP  (cytosol)

117. 10-methyl-trans-dodec-2-enoyl-ACP:NAD+ oxidoreductase (A-specific) (rxn05436_c), EC 1.3.1.0
   NADH + H+ + 10-methyl-trans-dodec-2-enoyl-ACP -> NAD + 10-methyl-dodecanoyl-ACP  (cytosol)
   Genes: 1598_._370_._peg_._1205

118. 10-methyl-dodecanoyl-ACP:malonyl-[acyl-carrier-protein] C-acyltransferase (decarboxylating) (rxn05375_c), EC 2.3.1.0
   Malonyl-acyl-carrierprotein- + 10-methyl-dodecanoyl-ACP -> CO2 + ACP + 12-methyl-3-oxo-tetra-decanoyl-ACP  (cytosol)
   Genes: (1598_._370_._peg_._1194 or 1598_._370_._peg_._1195) and 1598_._370_._peg_._1199

119. 12-methyl-3-oxo-tetra-decanoyl-ACP:NADP+ oxidoreductase (rxn05376_c), EC 1.1.1.0
   NADPH + H+ + 12-methyl-3-oxo-tetra-decanoyl-ACP -> NADP + 12-methyl-3-hydroxy-tetra-decanoyl-ACP  (cytosol)

120. 12-methyl-3-hydroxy-tetra-decanoyl-ACP hydro-lyase (rxn05377_c), EC 4.2.1.0
   12-methyl-3-hydroxy-tetra-decanoyl-ACP -> H2O + 12-methyl-trans-tetra-dec-2-enoyl-ACP  (cytosol)

121. 12-methyl-trans-tetra-dec-2-enoyl-ACP:NAD+ oxidoreductase (A-specific) (rxn05437_c), EC 1.3.1.0
   NADH + H+ + 12-methyl-trans-tetra-dec-2-enoyl-ACP -> NAD + 12-methyl-tetra-decanoyl-ACP  (cytosol)
   Genes: 1598_._370_._peg_._1205

122. 12-methyl-tetra-decanoyl-ACP:malonyl-[acyl-carrier-protein] C-acyltransferase (decarboxylating) (rxn05379_c), EC 2.3.1.0
   Malonyl-acyl-carrierprotein- + 12-methyl-tetra-decanoyl-ACP -> CO2 + ACP + 14-methyl-3-oxo-hexa-decanoyl-ACP  (cytosol)
   Genes: (1598_._370_._peg_._1194 or 1598_._370_._peg_._1195) and 1598_._370_._peg_._1199

123. 14-methyl-3-oxo-hexa-decanoyl-ACP:NADP+ oxidoreductase (rxn05380_c), EC 1.1.1.0
   NADPH + H+ + 14-methyl-3-oxo-hexa-decanoyl-ACP -> NADP + 14-methyl-3-hydroxy-hexa-decanoyl-ACP  (cytosol)

124. 14-methyl-3-hydroxy-hexa-decanoyl-ACP hydro-lyase (rxn05381_c), EC 4.2.1.0
   14-methyl-3-hydroxy-hexa-decanoyl-ACP -> H2O + 14-methyl-trans-hexa-dec-2-enoyl-ACP  (cytosol)

125. 14-methyl-trans-hexa-dec-2-enoyl-ACP:NAD+ oxidoreductase (A-specific) (rxn05438_c), EC 1.3.1.0
   NADH + H+ + 14-methyl-trans-hexa-dec-2-enoyl-ACP -> NAD + 14-methyl-hexa-decanoyl-ACP  (cytosol)
   Genes: 1598_._370_._peg_._1205

126. DNA replication (rxn13783_c)
   -> DNA replication  (cytosol)
   Genes: (1598_._370_._peg_._531 or 1598_._370_._peg_._532) and 1598_._370_._peg_._103 and 1598_._370_._peg_._117 and 1598_._370_._peg_._120 and 1598_._370_._peg_._121 and 1598_._370_._peg_._149 and 1598_._370_._peg_._1649 and 1598_._370_._peg_._1665 and 1598_._370_._peg_._1765 and 1598_._370_._peg_._434 and 1598_._370_._peg_._436 and 1598_._370_._peg_._437 and 1598_._370_._peg_._440 and 1598_._370_._peg_._441 and 1598_._370_._peg_._525 and 1598_._370_._peg_._589 and 1598_._370_._peg_._88 and 1598_._370_._peg_._93 and 1598_._370_._peg_._94

127. ATP:guanidinoethyyl-methyl-phosphate phosphotransferase (rxn03046_c), EC 2.7.3.7
   ATP + Guanidinoethyl methyl phosphate <-> ADP + H+ + N'-Phosphoguanidinoethyl methyl phosphate  (cytosol)
   Genes: 1598_._370_._peg_._520

128. O-Succinylbenzoyl-CoA 1,4-dihydroxy-2-naphthoate-lyase (rxn02898_c), EC 4.1.3.36
   Succinylbenzoyl-CoA -> CoA + 1-4-Dihydroxy-2-naphthoate  (cytosol)
   Genes: 1598_._370_._peg_._673

129. ATP:D-ribose-5-phosphate 1-phosphotransferase (rxn00771_c), EC 2.7.1.18
   ATP + H+ + ribose-5-phosphate <-> ADP + Ribose 1,5-bisphosphate  (cytosol)
   Genes: 1598_._370_._peg_._1943

130. isopentadecanoyl-lipoteichoic acid synthesis (n=24), linked, glucose substituted (rxn10304_c), EC 2.4.1.52
   24 UDP-glucose + Isopentadecanoyllipoteichoic acid (n=24), linked, unsubstituted <-> 24 UDP + Isopentadecanoyllipoteichoic acid (n=24), linked, glucose substituted  (cytosol)
   Genes: 1598_._370_._peg_._1496

131. rxn03463 (rxn03463_c), EC 2.4.99.8
   CMP-N-acetylneuraminate + GT1a <-> CMP + H+ + GQ1  (cytosol)
   Genes: 1598_._370_._peg_._1673

132. Lactose galactohydrolase (rxn00816_c), EC 3.2.1.108, 3.2.1.23
   H2O + LACT <-> D-Glucose + Galactose  (cytosol)
   Genes: 1598_._370_._peg_._261 or 1598_._370_._peg_._1627 or 1598_._370_._peg_._260 or 1598_._370_._peg_._1627

133. Maltodextrin glucosidase (maltopentaose) (rxn08934_c)
   H2O + Maltopentaose <-> D-Glucose + Maltotetraose  (cytosol)
   Genes: 1598_._370_._peg_._1499

134. Maltodextrin glucosidase (maltohexaose) (rxn08935_c)
   H2O + Maltohexaose <-> D-Glucose + Maltopentaose  (cytosol)
   Genes: 1598_._370_._peg_._1499

135. Maltodextrin glucosidase (maltotetraose) (rxn08933_c)
   H2O + Maltotetraose <-> D-Glucose + Amylotriose  (cytosol)
   Genes: 1598_._370_._peg_._1499

136. D-glucose aldose-ketose-isomerase (rxn00223_c), EC 5.3.1.5
   D-Glucose <-> D-Fructose  (cytosol)
   Genes: 1598_._370_._peg_._1990

137. ATP:D-fructose 6-phosphotransferase (rxn00547_c), EC 2.7.1.1, 2.7.1.4
   ATP + D-Fructose <-> ADP + H+ + D-fructose-6-phosphate  (cytosol)
   Genes: 1598_._370_._peg_._695

138. ITP:D-fructose-6-phosphate 1-phosphotransferase (rxn00557_c), EC 2.7.1.11
   ITP + D-fructose-6-phosphate <-> H+ + IDP + D-fructose-1,6-bisphosphate  (cytosol)
   Genes: 1598_._370_._peg_._1809 or 1598_._370_._peg_._1841

139. UTP:D-fructose-6-phosphate 1-phosphotransferase (rxn00556_c), EC 2.7.1.11
   UTP + D-fructose-6-phosphate <-> UDP + H+ + D-fructose-1,6-bisphosphate  (cytosol)
   Genes: 1598_._370_._peg_._1809 or 1598_._370_._peg_._1841